Cardiolipin Biosynthesis CL(18:1(11Z)/18:0/20:4(5Z,8Z,11Z,14Z)/18:0) (SMP0093991, PW095012)

Organism: Rattus norvegicus
Category: Metabolic

Summary
Cardiolipin (CL) is an important component of the inner mitochondrial membrane where it constitutes about 20% of the total lipid composition. It is essential for the optimal function of numerous enzymes that are involved in mitochondrial energy metabolism (Wikipedia). Cardiolipin biosynthesis occurs mainly in the mitochondria, but there also exists an alternative synthesis route for CDP-diacylglycerol that takes place in the endoplasmic reticulum. This second route may supplement this pathway. All membrane-localized enzymes are coloured dark green in the image. First, dihydroxyacetone phosphate (or glycerone phosphate) from glycolysis is used by the cytosolic enzyme glycerol-3-phosphate dehydrogenase [NAD(+)] to synthesize sn-glycerol 3-phosphate. Second, the mitochondrial outer membrane enzyme glycerol-3-phosphate acyltransferase esterifies an acyl-group to the sn-1 position of sn-glycerol 3-phosphate to form 1-acyl-sn-glycerol 3-phosphate (lysophosphatidic acid or LPA). Third, the enzyme 1-acyl-sn-glycerol-3-phosphate acyltransferase converts LPA into phosphatidic acid (PA or 1,2-diacyl-sn-glycerol 3-phosphate) by esterifying an acyl-group to the sn-2 position of the glycerol backbone. PA is then transferred to the inner mitochondrial membrane to continue cardiolipin synthesis. Fourth, magnesium-dependent phosphatidate cytidylyltransferase catalyzes the conversion of PA into CDP-diacylglycerol. Fifth, CDP-diacylglycerol--glycerol-3-phosphate 3-phosphatidyltransferase synthesizes phosphatidylglycerophosphate (PGP). Sixth, phosphatidylglycerophosphatase and protein-tyrosine phosphatase dephosphorylates PGP to form phosphatidylglycerol (PG). Last, cardiolipin synthase catalyzes the synthesis of cardiolipin by transferring a phosphatidyl group from a second CDP-diacylglycerol to PG. It requires a divalent metal cation cofactor.

Reactions and transport
1. NADH + Dihydroxyacetone phosphate + Hydrogen Ion => NAD + Glycerol 3-phosphate; catalysed by Glycerol-3-phosphate dehydrogenase [NAD(+)], cytoplasmic (Gpd1l)
2. Glycerol 3-phosphate + cis-Vaccenoyl-CoA => Coenzyme A + LPA(18:1(11Z)/0:0); catalysed by Glycerol-3-phosphate acyltransferase 2, mitochondrial (Gpat2)
3. Stearoyl-CoA + LPA(18:1(11Z)/0:0) => Coenzyme A + PA(18:1(11Z)/18:0); catalysed by 1-acylglycerol-3-phosphate O-acyltransferase 1
4. Transport: PA(18:1(11Z)/18:0) [Mitochondrial Outer Membrane] => PA(18:1(11Z)/18:0) [Mitochondrial Inner Membrane]
5. Cytidine triphosphate + PA(18:1(11Z)/18:0) => CDP-DG(18:1(11Z)/18:0) + Pyrophosphate; catalysed by Phosphatidate cytidylyltransferase (Cds2); EC 2.7.7.41
6. CDP-DG(18:1(11Z)/18:0) + Glycerol 3-phosphate => Cytidine monophosphate + PGP(18:1(11Z)/18:0); catalysed by CDP-diacylglycerol--glycerol-3-phosphate 3-phosphatidyltransferase (Pgs1); EC 2.7.8.5
7. Water + PGP(18:1(11Z)/18:0) => Phosphate + PG(18:1(11Z)/18:0); catalysed by Phosphatidylglycerophosphatase and protein-tyrosine phosphatase 1 (Ptpmt1)
8. CDP-DG(20:4(5Z,8Z,11Z,14Z)/18:0) + PG(18:1(11Z)/18:0) => Cytidine monophosphate + CL(18:1(11Z)/18:0/20:4(5Z,8Z,11Z,14Z)/18:0); catalysed by Cardiolipin synthase (CMP-forming) (Crls1)

Linked pathways
Glycolysis via Dihydroxyacetone phosphate

Proteins
Phosphatidate cytidylyltransferase (Cds2, G3V8W2); Phosphatidylglycerophosphatase and protein-tyrosine phosphatase 1 (Ptpmt1, G3V7B6); CDP-diacylglycerol--glycerol-3-phosphate 3-phosphatidyltransferase (Pgs1, D4A5W8); Cardiolipin synthase (CMP-forming) (Crls1, Q5U2V5); Glycerol-3-phosphate dehydrogenase [NAD(+)] (Gpd1l, D3ZAP9); Glycerol-3-phosphate acyltransferase 2, mitochondrial (Gpat2, D3ZI76); 1-acylglycerol-3-phosphate O-acyltransferase 1

Metabolites
CDP-DG(18:1(11Z)/18:0); CDP-DG(20:4(5Z,8Z,11Z,14Z)/18:0); CL(18:1(11Z)/18:0/20:4(5Z,8Z,11Z,14Z)/18:0); Coenzyme A; Cytidine monophosphate; Cytidine triphosphate; Dihydroxyacetone phosphate; Glycerol 3-phosphate; Hydrogen Ion; LPA(18:1(11Z)/0:0); NAD; NADH; PA(18:1(11Z)/18:0); PG(18:1(11Z)/18:0); PGP(18:1(11Z)/18:0); Phosphate; Pyrophosphate; Stearoyl-CoA; Water; cis-Vaccenoyl-CoA